Cysteine and methionine metabolism in an organism or community that the file does not name
Subsystem of Model Exported from COBRA Toolbox (ssbio/Treponema_pallidum_Nichols), a genome-scale metabolic model of an organism or community that the file does not name. It holds 9 reactions and 4 genes.
The model file names no subsystems; reactions are grouped by the subsystem or pathway that their identifiers have in BiGG, VMH, KEGG or MetaCyc, so a group may be only a fragment of its pathway.

- H2O + 5-Methylthioadenosine -> Adenine + 5-Methylthio-D-ribose in the cytosol. Methylthioadenosine methylthioribohydrolase (EC 3.2.2.16, 3.2.2.9), encoded by TPANIC_RS00865.
- Adenine + 5-Methylthio-D-ribose -> H2O + 5-Methylthioadenosine in the cytosol. Methylthioadenosine methylthioribohydrolase (EC 3.2.2.16, 3.2.2.9), encoded by TPANIC_RS00865.
- Adenine + S-Ribosylhomocysteine -> H2O + S-Adenosyl-homocysteine in the cytosol. S-Adenosyl-L-homocysteine homocysteinylribohydrolase (EC 3.2.2.9), encoded by TPANIC_RS00865.
- H2O + S-Adenosyl-homocysteine -> Adenine + S-Ribosylhomocysteine in the cytosol. S-Adenosyl-L-homocysteine homocysteinylribohydrolase (EC 3.2.2.9), encoded by TPANIC_RS00865.
- ATP + H2O + L-Methionine -> PPi + H+ + Phosphate + S-Adenosyl-L-methionine in the cytosol. ATP:L-methionine S-adenosyltransferase (EC 2.5.1.6), encoded by TPANIC_RS03935.
- L-Cysteine + 2-Oxoglutarate -> L-Glutamate + Mercaptopyruvate in the cytosol. L-Cysteine:2-oxoglutarate aminotransferase (EC 2.6.1.1, 2.6.1.3), encoded by TPANIC_RS01110.
- L-Glutamate + Mercaptopyruvate -> L-Cysteine + 2-Oxoglutarate in the cytosol. L-Cysteine:2-oxoglutarate aminotransferase (EC 2.6.1.1, 2.6.1.3), encoded by TPANIC_RS01110.
- H2O + L-Methionine + trdox -> L-Methionine S-oxide + trdrd in the cytosol. L-methionine:oxidized-thioredoxin S-oxidoreductase (EC 1.8.4.13, 1.8.4.14), encoded by TPANIC_RS03130.
- L-Methionine S-oxide + trdrd -> H2O + L-Methionine + trdox in the cytosol. L-methionine:oxidized-thioredoxin S-oxidoreductase (EC 1.8.4.13, 1.8.4.14), encoded by TPANIC_RS03130.

Genes: TPANIC_RS00865, TPANIC_RS03935, TPANIC_RS01110, TPANIC_RS03130